One subsystem of AGORA 1.03 Clostridium sp. SS2/1, a genome-scale metabolic model of Clostridium sp. SS2/1: 4 reactions and 6 genes.

1. Sulfite reductase (ferredoxin)
   3 Oxidized ferredoxin + 3 H2O + Hydrogen sulfide <=> 3 Reduced ferredoxin + 2 H+ + Sulfite  (cytosol)
   Genes: 411484.7.peg.384

2. AMP,sulfite:(FAD) oxidoreductase
   AMP + FAD + 2 H+ + Sulfite <=> 5-adenylyl sulfate(2-) + FADH2  (cytosol)
   Genes: 411484.7.peg.490 and 411484.7.peg.491

3. Sulfate adenyltransferase, EC 2.7.7.4
   ATP + GTP + H2O + sulfate => 5-adenylyl sulfate(2-) + GDP + phosphate + Diphosphate  (cytosol)
   Genes: 411484.7.peg.488 and 411484.7.peg.489

4. Thioredoxin reductase (EC 1.8.1.9)
   H+ + NADPH + Oxidized thioredoxin <=> NADP+ + Reduced thioredoxin  (cytosol)
   Genes: 411484.7.peg.2025

Genes: 411484.7.peg.490, 411484.7.peg.491, 411484.7.peg.384, 411484.7.peg.488, 411484.7.peg.489, 411484.7.peg.2025

Subsystem: Sulfur metabolism